ecoli_k12 (kshitijtandon/fisabio-gapseq-workshop): Calvin-Benson-Bassham cycle
Organism: an organism or community that the file does not name
24 reactions and 13 genes.

reaction | equation | compartment | EC | gene rule | PMID
rxn00549_c0: D-Fructose-1,6-bisphosphate 1-phosphohydrolase | H2O + D-fructose-1,6-bisphosphate → Phosphate + D-fructose-6-phosphate | cytosol | 3.1.3.11 | NP_417405.1 or NP_418360.1 or NP_418653.1 | -
rxn00785_c0: D-Fructose 6-phosphate:D-glyceraldehyde-3-phosphate glycolaldehyde transferase | D-fructose-6-phosphate + Glyceraldehyde3-phosphate ⇌ D-Xylulose5-phosphate + D-Erythrose4-phosphate | cytosol | 2.2.1.1 | NP_416960.1 or YP_026188.1 | -
rxn01116_c0: D-Ribulose-5-phosphate 3-epimerase | D-Ribulose5-phosphate ⇌ D-Xylulose5-phosphate | cytosol | 5.1.3.1 | NP_417845.1 | -
rxn01200_c0: Sedoheptulose-7-phosphate:D-glyceraldehyde-3-phosphate glycolaldehyde transferase | Glyceraldehyde3-phosphate + Sedoheptulose7-phosphate ⇌ ribose-5-phosphate + D-Xylulose5-phosphate | cytosol | 2.2.1.1 | NP_416960.1 or YP_026188.1 | -
rxn00777_c0: D-ribose-5-phosphate aldose-ketose-isomerase | ribose-5-phosphate ⇌ D-Ribulose5-phosphate | cytosol | 5.3.1.6 | NP_417389.1 | -
rxn01111_c0: ATP:D-ribulose-5-phosphate 1-phosphotransferase | ATP + D-Ribulose5-phosphate → H+ + ADP + D-Ribulose 1,5-bisphosphate | cytosol | 2.7.1.19 | NP_417814.1 | -
rxn15114_c0: D-ribose-5-phosphate aldose-ketose-isomerase | alpha-D-Ribose 5-phosphate ⇌ D-Ribulose5-phosphate | cytosol | 5.3.1.6 | NP_417389.1 | -
rxn04443_c0: sedoheptulose-7-phosphate:D-glyceraldehyde-3-phosphate glycolaldehydetransferase | ribose-5-phosphate + Aminofructose 6-phosphate ⇌ Sedoheptulose7-phosphate + Iminoerythrose 4-phosphate | cytosol | 2.2.1.1 | NP_416960.1 or YP_026188.1 | -
rxn04678_c0: D-Sedoheptulose-7-phosphate:thiamin diphosphate glycolaldehydetransferase | TPP + Sedoheptulose7-phosphate ⇌ ribose-5-phosphate + 2-(1,2-Dihydroxyethyl)-TPP | cytosol | 2.2.1.1 | NP_416960.1 or YP_026188.1 | -
rxn04676_c0: D-xylulose-5-phosphate:thiamin diphosphate glycolaldehydetransferase | TPP + D-Xylulose5-phosphate ⇌ Glyceraldehyde3-phosphate + 2-(1,2-Dihydroxyethyl)-TPP | cytosol | 2.2.1.1 | NP_416960.1 or YP_026188.1 | -
rxn00747_c0: D-glyceraldehyde-3-phosphate aldose-ketose-isomerase | Glyceraldehyde3-phosphate ⇌ Glycerone-phosphate | cytosol | 5.3.1.1 | NP_418354.1 | -
rxn00786_c0: D-fructose-1,6-bisphosphate D-glyceraldehyde-3-phosphate-lyase (glycerone-phosphate-forming) | D-fructose-1,6-bisphosphate ⇌ Glycerone-phosphate + Glyceraldehyde3-phosphate | cytosol | 4.1.2.13, 4.1.2.7 | NP_416600.4 | -
rxn01334_c0: Sedoheptulose 1,7-bisphosphate D-glyceraldehyde-3-phosphate-lyase | Sedoheptulose 1,7-bisphosphate ⇌ Glycerone-phosphate + D-Erythrose4-phosphate | cytosol | 4.1.2.13, 4.1.2.7 | NP_416600.4 | -
rxn01870_c0: D-Fructose 1-phosphate D-glyceraldehyde-3-phosphate-lyase | D-fructose-1-phosphate ⇌ Glycerone-phosphate + D-Glyceraldehyde | cytosol | 4.1.2.13, 4.1.2.7 | NP_416600.4 | -
rxn15116_c0: beta-D-fructose-1,6-bisphosphate D-glyceraldehyde-3-phosphate-lyase (glycerone-phosphate-forming) | 1,6-di-O-phosphonato-beta-D-fructofuranose ⇌ Glycerone-phosphate + Glyceraldehyde3-phosphate | cytosol | 4.1.2.13, 4.1.2.7 | NP_416600.4 | -
rxn15228_c0: Sedoheptulose-7-phosphate:D-glyceraldehyde-3-phosphate glycolaldehyde transferase | Glyceraldehyde3-phosphate + Sedoheptulose7-phosphate ⇌ D-Xylulose5-phosphate + alpha-D-Ribose 5-phosphate | cytosol | 2.2.1.1 | NP_416960.1 or YP_026188.1 | -
rxn15271_c0: beta-D-Fructose 6-phosphate:D-glyceraldehyde-3-phosphate glycolaldehyde transferase | Glyceraldehyde3-phosphate + 6-O-phosphonato-beta-D-fructofuranose ⇌ D-Xylulose5-phosphate + D-Erythrose4-phosphate | cytosol | 2.2.1.1 | NP_416960.1 or YP_026188.1 | -
rxn15630_c0: sedoheptulose-7-phosphate:D-glyceraldehyde-3-phosphate glycolaldehydetransferase | Aminofructose 6-phosphate + alpha-D-Ribose 5-phosphate ⇌ Sedoheptulose7-phosphate + Iminoerythrose 4-phosphate | cytosol | 2.2.1.1 | NP_416960.1 or YP_026188.1 | -
rxn15640_c0: D-Sedoheptulose-7-phosphate:thiamin diphosphate glycolaldehydetransferase | TPP + Sedoheptulose7-phosphate ⇌ 2-(1,2-Dihydroxyethyl)-TPP + alpha-D-Ribose 5-phosphate | cytosol | 2.2.1.1 | NP_416960.1 or YP_026188.1 | -
rxn01100_c0: ATP:3-phospho-D-glycerate 1-phosphotransferase | ATP + 3-Phosphoglycerate ⇌ ADP + 1,3-Bisphospho-D-glycerate | cytosol | 2.7.2.3 | NP_417401.1 | -
rxn00782_c0: D-Glyceraldehyde-3-phosphate:NADP+ oxidoreductase(phosphorylating) | H+ + NADPH + 1,3-Bisphospho-D-glycerate → Phosphate + NADP + Glyceraldehyde3-phosphate | cytosol | 1.2.1.13 | NP_416293.1 or NP_417402.1 | -
rxn01345_c0: Sedoheptulose 1,7-bisphosphate 1-phosphohydrolase | H2O + Sedoheptulose 1,7-bisphosphate → Phosphate + Sedoheptulose7-phosphate | cytosol | 3.1.3.37 | NP_417405.1 or NP_418360.1 | -
rxn15494_c0: beta-D-Fructose 1,6-bisphosphate 1-phosphohydrolase | H2O + 1,6-di-O-phosphonato-beta-D-fructofuranose → Phosphate + 6-O-phosphonato-beta-D-fructofuranose | cytosol | 3.1.3.11 | NP_417405.1 or NP_418360.1 or NP_418653.1 | -
rxn33589_c0: Fructose-bisphosphatase | H2O + 1,6-di-O-phosphonato-beta-D-fructofuranose → Phosphate + D-fructose-6-phosphate | cytosol | 3.1.3.11 | NP_417405.1 or NP_418360.1 or NP_418653.1 | -